AGORA2 Lactobacillus plantarum WCFS1: Pyrimidine catabolism
Organism: Lactobacillus plantarum WCFS1
3 reactions and 3 genes.
Reactions are grouped by the subsystem they have in other AGORA2 strains.

1. dCMP deaminase irreversible (DCMPDAi)
   dCMP + H2O + H+ → dUMP + Ammonium  (cytoplasm)
   Genes: 220668.9.peg.1804

2. DUTP Diphosphatase (DUTPDP), EC 3.6.1.-, 3.6.1.23, 3.6.1.9
   dUTP + H2O → dUMP + H+ + Diphosphate  (cytoplasm)
   Genes: 220668.9.peg.505

3. Pyrimidine-Nucleoside Phosphorylase (Uracil) (PYNP2r), EC 2.4.2.2, 2.4.2.3
   phosphate + Uridine ⇌ alpha-D-Ribose 1-phosphate + uracil  (cytoplasm)
   Genes: 220668.9.peg.102

Genes: 220668.9.peg.1804, 220668.9.peg.505, 220668.9.peg.102